Pathway: Novobiocin biosynthesis - Achromobacter sp. E1
KEGG pathway achm00401
Organism: Achromobacter sp. E1 (Prokaryotes > Bacteria > Betaproteobacteria > Achromobacter)
Genes are placed on KEGG's reference pathway by orthology. The organism may not use every step.
Only part of this genome's gene assignments is listed here.
Class: Metabolism > Biosynthesis of other secondary metabolites

Reactions:
L-Tyrosine <=> 3-(4-Hydroxyphenyl)pyruvate. L-Tyrosine + 2-Oxoglutarate <=> 3-(4-Hydroxyphenyl)pyruvate + L-Glutamate (R00734, EC 2.6.1.9). Catalysed by histidinol-phosphate aminotransferase: hisC (V6V88_00860), hisC (V6V88_07090), hisC (V6V88_08835).
